LPL_RA9 (Devlin-Moyer/macaw): Entner-Doudoroff pathway III (semi-phosphorylative)
Organism: Lactiplantibacillus plantarum WCFS1
4 reactions and 5 genes.

- 2-dehydro-3-deoxy-D-gluconate + ATP → 2-dehydro-3-deoxy-D-gluconate 6-phosphate + ADP + H+ in the system. 2-dehydro-3-deoxygluconokinase;2-dehydro-3-deoxy-D-gluconate kinase;2-keto-3-deoxygluconate kinase;2-dehydro-3-deoxygluconate kinase;2-keto-3-deoxy-gluconate kinase (EC 2.7.1.178, 2.7.1.45), encoded by lp_0253.
- 2-dehydro-3-deoxy-D-gluconate 6-phosphate → D-glyceraldehyde 3-phosphate + pyruvate in the system. 2-dehydro-3-deoxy-phosphogluconate aldolase;2-dehydro-3-deoxy-D-gluconate-6-phosphate D-glyceraldehyde-3-phosphate-lyase (pyruvate-forming);2-dehydro-3-deoxy-D-gluconate-6-phosphate aldolase;2-keto-3-deoxygluconate 6-phosphate aldolase (EC 4.1.2.55, 4.1.2.14), encoded by lp_0252.
- 2-phospho-D-glycerate ⇌ phosphoenolpyruvate + H2O in the system. enolase;phosphoglycerate enolase;phosphopyruvate hydratase (EC 4.2.1.11), encoded by lp_0792 or lp_1920.
- ADP + phosphoenolpyruvate + H+ → ATP + pyruvate in the system. pyruvate kinase (EC 2.7.1.40), encoded by lp_1897.

Genes: lp_0253, lp_0792, lp_1920, lp_1897, lp_0252